# Folate biosynthesis - Streptomyces sp. S1D4-11
KEGG pathway stsd00790
Organism: Streptomyces sp. S1D4-11 (Prokaryotes > Bacteria > Actinomycetota > Streptomyces)
Derived from the reference map by orthology, which does not show that the pathway is active here.
Class: Metabolism > Metabolism of cofactors and vitamins

[Tetrahydrofolate biosynthesis, GTP => THF (module M00126, partly present)]
1) GTP => Formamidopyrimidine nucleoside triphosphate. GTP + H2O <=> Formamidopyrimidine nucleoside triphosphate (R00428, EC 3.5.4.16). Catalysed by GTP cyclohydrolase IA: folE (HEP87_30085).
2) Formamidopyrimidine nucleoside triphosphate => 2,5-Diaminopyrimidine nucleoside triphosphate. Formamidopyrimidine nucleoside triphosphate + H2O <=> 2,5-Diaminopyrimidine nucleoside triphosphate + Formate (R05046, EC 3.5.4.16). Catalysed by GTP cyclohydrolase IA: folE.
3) 2,5-Diaminopyrimidine nucleoside triphosphate <=> 2,5-Diamino-6-(5'-triphosphoryl-3',4'-trihydroxy-2'-oxopentyl)-amino-4-oxopyrimidine (R05048, EC 3.5.4.16). Catalysed by GTP cyclohydrolase IA: folE.
4) 2,5-Diamino-6-(5'-triphosphoryl-3',4'-trihydroxy-2'-oxopentyl)-amino-4-oxopyrimidine => 7,8-Dihydroneopterin 3'-triphosphate. 7,8-Dihydroneopterin 3'-triphosphate + H2O <=> 2,5-Diamino-6-(5'-triphosphoryl-3',4'-trihydroxy-2'-oxopentyl)-amino-4-oxopyrimidine (R04639, EC 3.5.4.16). Catalysed by GTP cyclohydrolase IA: folE.
5) 7,8-Dihydroneopterin 3'-triphosphate => Dihydroneopterin phosphate. Reaction R04638. No gene is listed for this step.
6) Dihydroneopterin phosphate => 7,8-Dihydroneopterin. Reaction R04621. No gene is listed for this step.
- Alternative to steps 5-6: 7,8-Dihydroneopterin 3'-triphosphate => 7,8-Dihydroneopterin. 7,8-Dihydroneopterin 3'-triphosphate + 3 H2O <=> 7,8-Dihydroneopterin + 3 Orthophosphate (R04620, EC 3.1.3.1). Catalysed by alkaline phosphatase D: HEP87_10725, HEP87_16385, HEP87_19995.
7) 7,8-Dihydroneopterin => 6-(Hydroxymethyl)-7,8-dihydropterin. 7,8-Dihydroneopterin <=> Glycolaldehyde + 6-(Hydroxymethyl)-7,8-dihydropterin (R03504, EC 4.1.2.25). Catalysed by 7,8-dihydroneopterin aldolase/epimerase/oxygenase: folB (HEP87_30100).
8) 6-(Hydroxymethyl)-7,8-dihydropterin => 6-Hydroxymethyl-7,8-dihydropterin diphosphate. ATP + 6-(Hydroxymethyl)-7,8-dihydropterin <=> AMP + 6-Hydroxymethyl-7,8-dihydropterin diphosphate (R03503, EC 2.7.6.3). Catalysed by 2-amino-4-hydroxy-6-hydroxymethyldihydropteridine diphosphokinase: folK (HEP87_30095).
9) From the product of step 7: 6-(Hydroxymethyl)-7,8-dihydropterin => Dihydropteroate. 6-(Hydroxymethyl)-7,8-dihydropterin + 4-Aminobenzoate <=> Dihydropteroate + H2O (R03066, EC 2.5.1.15). Catalysed by dihydropteroate synthase: folP (HEP87_30110), folP (HEP87_34215).
10) From the product of step 8: 6-Hydroxymethyl-7,8-dihydropterin diphosphate => Dihydropteroate. 6-Hydroxymethyl-7,8-dihydropterin diphosphate + 4-Aminobenzoate <=> Diphosphate + Dihydropteroate (R03067, EC 2.5.1.15). Catalysed by dihydropteroate synthase: folP.
11) Dihydropteroate => Dihydrofolate. Reaction R02237. No gene is listed for this step.
12) Dihydrofolate <=> Tetrahydrofolate. Reaction R00936 or R00939. No gene is listed for this step.

[Molybdenum cofactor biosynthesis, GTP => molybdenum cofactor (module M00880, partly present)]
1) GTP => (8S)-3',8-Cyclo-7,8-dihydroguanosine 5'-triphosphate. GTP + S-Adenosyl-L-methionine + Reduced acceptor <=> (8S)-3',8-Cyclo-7,8-dihydroguanosine 5'-triphosphate + 5'-Deoxyadenosine + L-Methionine + Acceptor (R09394, EC 4.1.99.22). Catalysed by GTP 3',8-cyclase: moaA (HEP87_14690).
2) (8S)-3',8-Cyclo-7,8-dihydroguanosine 5'-triphosphate => Precursor Z. (8S)-3',8-Cyclo-7,8-dihydroguanosine 5'-triphosphate + H2O <=> Precursor Z + Diphosphate (R11372, EC 4.6.1.17). Catalysed by cyclic pyranopterin monophosphate synthase: moaC (HEP87_23610).
3) Precursor Z => Molybdopterin. Precursor Z + 2 Thiocarboxy-[sulfur-carrier protein] <=> Molybdopterin + 2 Sulfur-carrier protein (R09395, EC 2.8.1.12). Catalysed by molybdopterin synthase catalytic subunit: HEP87_34540.
4) Molybdopterin => Adenylated molybdopterin. Reaction R09726. No gene is listed for this step.
5) Adenylated molybdopterin => Molybdoenzyme molybdenum cofactor. Adenylated molybdopterin + Molybdate <=> Molybdoenzyme molybdenum cofactor + AMP + H2O (R09735, EC 2.10.1.1). Catalysed by molybdopterin molybdotransferase: HEP87_57880.

[Further reactions]
- GTP => 2,5-Diamino-6-(5-phospho-D-ribosylamino)pyrimidin-4(3H)-one. GTP + 4 H2O <=> Formate + 2,5-Diamino-6-(5-phospho-D-ribosylamino)pyrimidin-4(3H)-one + 2 Orthophosphate (R00425, EC 3.5.4.25). Catalysed by GTP cyclohydrolase II: ribA (HEP87_26185), ribA (HEP87_44050), ribA (HEP87_51400); 3,4-dihydroxy 2-butanone 4-phosphate synthase / GTP cyclohydrolase II: HEP87_12260.
- 7,8-Dihydroneopterin => 7,8-Dihydroxanthopterin. 7,8-Dihydroneopterin + Oxygen <=> 7,8-Dihydroxanthopterin + Formate + Glycolaldehyde (R11037, EC 1.13.11.81). Catalysed by 7,8-dihydroneopterin aldolase/epimerase/oxygenase: folB.
- 7,8-Dihydroneopterin <=> 7,8-Dihydromonapterin (R11073, EC 5.1.99.8). Catalysed by 7,8-dihydroneopterin aldolase/epimerase/oxygenase: folB.
- 6-Pyruvoyltetrahydropterin => 6-Lactoyl-5,6,7,8-tetrahydropterin. 6-Lactoyl-5,6,7,8-tetrahydropterin + NADP+ <=> 6-Pyruvoyltetrahydropterin + NADPH + H+ (R04285, EC 1.1.1.184). Catalysed by carbonyl reductase 1: HEP87_50495.
- 4a-Hydroxytetrahydrobiopterin => Dihydrobiopterin. 4a-Hydroxytetrahydrobiopterin <=> Dihydrobiopterin + H2O (R04734, EC 4.2.1.96). Catalysed by 4a-hydroxytetrahydrobiopterin dehydratase: HEP87_42690.
- Sepiapterin => 7,8-Dihydrobiopterin. 7,8-Dihydrobiopterin + NADP+ <=> Sepiapterin + NADPH + H+ (R02975, EC 1.1.1.184). Catalysed by carbonyl reductase 1: HEP87_50495.
- Chorismate => 4-Amino-4-deoxychorismate. Chorismate + L-Glutamine <=> 4-Amino-4-deoxychorismate + L-Glutamate (R01716, EC 2.6.1.85). Catalysed by para-aminobenzoate synthetase component II: HEP87_27610; para-aminobenzoate synthetase component I: HEP87_12845; para-aminobenzoate synthetase: pabB (HEP87_32485), pabB (HEP87_45545).
